muropeptide degradation in Serinicoccus marinus
Subsystem of Serinicoccus-marinus (paromita98/RECONSTRUCTION-OF-GENOME-SCALE-METABOLIC-MODEL), a genome-scale metabolic model of Serinicoccus marinus. It holds 12 reactions and 2 genes.

- H2O + Cys-Gly → Glycine + L-Cysteine in the cytosol. L-cysteinylglycine dipeptidase (EC 3.4.11.1, 3.4.1.1), encoded by NZ_CP043808_1_1100331_1098874 or NZ_CP043808_1_2062254_2060890.
- H2O + Carnosine ⇌ beta-Alanine + L-Histidine in the cytosol. Nalpha-(beta-alanyl)-L-histidine hydrolase (EC 3.4.13.18), no gene assigned.
- H2O + Homocarnosine ⇌ L-Histidine + GABA in the cytosol. alpha-Aminobutyryl histidine hydrolase (EC 3.4.13.18), no gene assigned.
- H2O + L-alanine-L-glutamate ⇌ L-Glutamate + L-Alanine in the cytosol. L-alanyl-gamma-L-glutamate peptidase (EC 3.4.13.18), no gene assigned.
- H2O + ala-L-asp-L → L-Alanine + L-Aspartate in the cytosol. aminopeptidase (EC 3.4.13.18), no gene assigned.
- H2O + Gly-Met → L-Methionine + Glycine in the cytosol. aminopeptidase (EC 3.4.13.18), no gene assigned.
- H2O + gly-asp-L → L-Aspartate + Glycine in the cytosol. aminopeptidase (EC 3.4.13.18), no gene assigned.
- H2O + Ala-Gln → L-Glutamine + L-Alanine in the cytosol. aminopeptidase (EC 3.4.13.18), no gene assigned.
- H2O + L-alanylglycine → L-Alanine + Glycine in the cytosol. aminopeptidase (EC 3.4.13.18), no gene assigned.
- H2O + Ala-His → L-Alanine + L-Histidine in the cytosol. aminopeptidase (EC 3.4.13.18), no gene assigned.
- H2O + Ala-Leu → L-Alanine + L-Leucine in the cytosol. aminopeptidase (EC 3.4.13.18), no gene assigned.
- H2O + Gly-Gln → L-Glutamine + Glycine in the cytosol. aminopeptidase (EC 3.4.13.18), no gene assigned.

Genes: NZ_CP043808_1_1100331_1098874, NZ_CP043808_1_2062254_2060890